Cyanoamino acid metabolism in Corynebacterium massiliense DSM 45435
Subsystem of 1121364.3 (emmamglass/ProbioticsAndWomensHealth), a genome-scale metabolic model of Corynebacterium massiliense DSM 45435. It holds 4 reactions and 4 genes.
The model file names no subsystems; reactions are grouped by the subsystem or pathway that their identifiers have in BiGG, VMH, KEGG or MetaCyc, so a group may be only a fragment of its pathway.
The model names genes by KEGG entries, such as mfol:DXT68_14260. These are probably homologs, not this organism's own genes.

1. (R)-Prunasin beta-D-glucohydrolase, EC 3.2.1.118
   H2O + (R)-Prunasin <-> Mandelonitrile + ALPHA-D-GLUCOSE  (cytosol)
   Genes: mfol:DXT68_14260

2. amygdalin beta-glucosidase, EC 3.2.1.117
   (R)-Prunasin + ALPHA-D-GLUCOSE <-> (R)-Amygdalin + H2O  (cytosol)
   Genes: mfol:DXT68_14260

3. Formamidase, EC 3.5.1.49
   H2O + Formamide -> NH3 + Formate  (cytosol)
   Genes: cii:CIMIT_09000

4. (5-Glutamyl)-peptide:amino-acid 5-glutamyltransferase, EC 2.3.2.2
   L-3-Cyanoalanine + L-Glutamate <-> gamma-Glutamyl-beta-cyanoalanine + H2O  (cytosol)
   Genes: cuv:CUREI_03570 or hpaz:K756_11830

Genes: mfol:DXT68_14260, cii:CIMIT_09000, cuv:CUREI_03570, hpaz:K756_11830